A KEGG organism pathway
Organism: Enterobacter hormaechei subsp. xiangfangensis 34399 (Prokaryotes > Bacteria > Enterobacteria > Enterobacter)
Derived from the reference map by orthology, which does not show that the pathway is active here.

[Genes]
* LI66_08895: glyceraldehyde-3-phosphate dehydrogenase [K00134; EC 1.2.1.12]
* LI66_12920: glyceraldehyde-3-phosphate dehydrogenase [K00134; EC 1.2.1.12]

This pathway is Pathogenic Escherichia coli infection - Enterobacter hormaechei subsp. xiangfangensis 34399.
KEGG pathway eclx05130
Class: Human Diseases > Infectious disease: bacterial
